Model Exported from COBRA Toolbox (hongzhonglu/yeast_GEM_multi_omics_analysis): SLIME reaction (part 2 of 2)
Organism: Saccharomyces cerevisiae S288C
188 reactions.

- triglyceride (1-18:1, 2-18:1, 3-18:0) -> 0.887465 triglyceride backbone + 0.284483 C18:0 chain + 0.564934 C18:1 chain in the cytoplasm. triglyceride (1-18:1, 2-18:1, 3-18:0) [endoplasmic reticulum membrane] SLIME rxn, no gene assigned. pseudo-reaction part of the SLIMEr formalism (PR #112); units in mg/gDWh
- triglyceride (1-16:0, 2-16:1, 3-18:1) -> 0.831358 triglyceride backbone + 0.256429 C16:0 chain + 0.254413 C16:1 chain + 0.282467 C18:1 chain in the cytoplasm. triglyceride (1-16:0, 2-16:1, 3-18:1) [endoplasmic reticulum membrane] SLIME rxn, no gene assigned. pseudo-reaction part of the SLIMEr formalism (PR #112); units in mg/gDWh
- triglyceride (1-16:0, 2-18:1, 3-18:1) -> 0.859411 triglyceride backbone + 0.256429 C16:0 chain + 0.564934 C18:1 chain in the cytoplasm. triglyceride (1-16:0, 2-18:1, 3-18:1) [endoplasmic reticulum membrane] SLIME rxn, no gene assigned. pseudo-reaction part of the SLIMEr formalism (PR #112); units in mg/gDWh
- triglyceride (1-16:1, 2-16:1, 3-18:1) -> 0.829342 triglyceride backbone + 0.508826 C16:1 chain + 0.282467 C18:1 chain in the cytoplasm. triglyceride (1-16:1, 2-16:1, 3-18:1) [endoplasmic reticulum membrane] SLIME rxn, no gene assigned. pseudo-reaction part of the SLIMEr formalism (PR #112); units in mg/gDWh
- triglyceride (1-16:1, 2-18:1, 3-18:1) -> 0.857395 triglyceride backbone + 0.254413 C16:1 chain + 0.564934 C18:1 chain in the cytoplasm. triglyceride (1-16:1, 2-18:1, 3-18:1) [endoplasmic reticulum membrane] SLIME rxn, no gene assigned. pseudo-reaction part of the SLIMEr formalism (PR #112); units in mg/gDWh
- triglyceride (1-18:0, 2-16:1, 3-18:1) -> 0.859411 triglyceride backbone + 0.254413 C16:1 chain + 0.284483 C18:0 chain + 0.282467 C18:1 chain in the cytoplasm. triglyceride (1-18:0, 2-16:1, 3-18:1) [endoplasmic reticulum membrane] SLIME rxn, no gene assigned. pseudo-reaction part of the SLIMEr formalism (PR #112); units in mg/gDWh
- triglyceride (1-18:0, 2-18:1, 3-18:1) -> 0.887465 triglyceride backbone + 0.284483 C18:0 chain + 0.564934 C18:1 chain in the cytoplasm. triglyceride (1-18:0, 2-18:1, 3-18:1) [endoplasmic reticulum membrane] SLIME rxn, no gene assigned. pseudo-reaction part of the SLIMEr formalism (PR #112); units in mg/gDWh
- triglyceride (1-18:1, 2-16:1, 3-18:1) -> 0.857395 triglyceride backbone + 0.254413 C16:1 chain + 0.564934 C18:1 chain in the cytoplasm. triglyceride (1-18:1, 2-16:1, 3-18:1) [endoplasmic reticulum membrane] SLIME rxn, no gene assigned. pseudo-reaction part of the SLIMEr formalism (PR #112); units in mg/gDWh
- triglyceride (1-18:1, 2-18:1, 3-18:1) -> 0.885449 triglyceride backbone + 0.8474 C18:1 chain in the cytoplasm. triglyceride (1-18:1, 2-18:1, 3-18:1) [endoplasmic reticulum membrane] SLIME rxn, no gene assigned. pseudo-reaction part of the SLIMEr formalism (PR #112); units in mg/gDWh
- ceramide-1 (C24) -> 0.652142 ceramide backbone + 0.284483 C18:0 chain + 0.368644 C24:0 chain in the cytoplasm. ceramide-1 (C24) [Golgi] SLIME rxn, no gene assigned. pseudo-reaction part of the SLIMEr formalism (PR #112); units in mg/gDWh
- ceramide-1 (C26) -> 0.680196 ceramide backbone + 0.284483 C18:0 chain + 0.396698 C26:0 chain in the cytoplasm. ceramide-1 (C26) [Golgi] SLIME rxn, no gene assigned. pseudo-reaction part of the SLIMEr formalism (PR #112); units in mg/gDWh
- ceramide-2 (C24) -> 0.668141 ceramide backbone + 0.284483 C18:0 chain + 0.368644 C24:0 chain in the cytoplasm. ceramide-2 (C24) [Golgi] SLIME rxn, no gene assigned. pseudo-reaction part of the SLIMEr formalism (PR #112); units in mg/gDWh
- ceramide-2 (C26) -> 0.696195 ceramide backbone + 0.284483 C18:0 chain + 0.396698 C26:0 chain in the cytoplasm. ceramide-2 (C26) [Golgi] SLIME rxn, no gene assigned. pseudo-reaction part of the SLIMEr formalism (PR #112); units in mg/gDWh
- ceramide-2' (C24) -> 0.668141 ceramide backbone + 0.284483 C18:0 chain + 0.368644 C24:0 chain in the cytoplasm. ceramide-2' (C24) [Golgi] SLIME rxn, no gene assigned. pseudo-reaction part of the SLIMEr formalism (PR #112); units in mg/gDWh
- ceramide-2' (C26) -> 0.696195 ceramide backbone + 0.284483 C18:0 chain + 0.396698 C26:0 chain in the cytoplasm. ceramide-2' (C26) [Golgi] SLIME rxn, no gene assigned. pseudo-reaction part of the SLIMEr formalism (PR #112); units in mg/gDWh
- ceramide-3 (C24) -> 0.684141 ceramide backbone + 0.284483 C18:0 chain + 0.368644 C24:0 chain in the cytoplasm. ceramide-3 (C24) [Golgi] SLIME rxn, no gene assigned. pseudo-reaction part of the SLIMEr formalism (PR #112); units in mg/gDWh
- ceramide-3 (C26) -> 0.712194 ceramide backbone + 0.284483 C18:0 chain + 0.396698 C26:0 chain in the cytoplasm. ceramide-3 (C26) [Golgi] SLIME rxn, no gene assigned. pseudo-reaction part of the SLIMEr formalism (PR #112); units in mg/gDWh
- ceramide-4 (C24) -> 0.70014 ceramide backbone + 0.284483 C18:0 chain + 0.368644 C24:0 chain in the cytoplasm. ceramide-4 (C24) [Golgi] SLIME rxn, no gene assigned. pseudo-reaction part of the SLIMEr formalism (PR #112); units in mg/gDWh
- ceramide-4 (C26) -> 0.728194 ceramide backbone + 0.284483 C18:0 chain + 0.396698 C26:0 chain in the cytoplasm. ceramide-4 (C26) [Golgi] SLIME rxn, no gene assigned. pseudo-reaction part of the SLIMEr formalism (PR #112); units in mg/gDWh
- phytosphingosine -> 0.317513 long-chain base backbone + 0.284483 C18:0 chain in the cytoplasm. phytosphingosine [endoplasmic reticulum] SLIME rxn, no gene assigned. pseudo-reaction part of the SLIMEr formalism (PR #112); units in mg/gDWh
- phytosphingosine 1-phosphate -> 0.397493 long-chain base phosphate backbone + 0.284483 C18:0 chain in the cytoplasm. phytosphingosine 1-phosphate [endoplasmic reticulum] SLIME rxn, no gene assigned. pseudo-reaction part of the SLIMEr formalism (PR #112); units in mg/gDWh
- sphinganine -> 0.302521 long-chain base backbone + 0.284483 C18:0 chain in the cytoplasm. sphinganine [endoplasmic reticulum] SLIME rxn, no gene assigned. pseudo-reaction part of the SLIMEr formalism (PR #112); units in mg/gDWh
- sphinganine 1-phosphate -> 0.380485 long-chain base phosphate backbone + 0.284483 C18:0 chain in the cytoplasm. sphinganine 1-phosphate [endoplasmic reticulum] SLIME rxn, no gene assigned. pseudo-reaction part of the SLIMEr formalism (PR #112); units in mg/gDWh
- phosphatidate (1-16:0, 2-16:1) -> 0.64487 phosphatidate backbone + 0.256429 C16:0 chain + 0.254413 C16:1 chain in the cytoplasm. phosphatidate (1-16:0, 2-16:1) [endoplasmic reticulum membrane] SLIME rxn, no gene assigned. pseudo-reaction part of the SLIMEr formalism (PR #112); units in mg/gDWh
- phosphatidate (1-16:0, 2-18:1) -> 0.67494 phosphatidate backbone + 0.256429 C16:0 chain + 0.282467 C18:1 chain in the cytoplasm. phosphatidate (1-16:0, 2-18:1) [endoplasmic reticulum membrane] SLIME rxn, no gene assigned. pseudo-reaction part of the SLIMEr formalism (PR #112); units in mg/gDWh
- phosphatidate (1-16:1, 2-16:1) -> 0.64487 phosphatidate backbone + 0.508826 C16:1 chain in the cytoplasm. phosphatidate (1-16:1, 2-16:1) [endoplasmic reticulum membrane] SLIME rxn, no gene assigned. pseudo-reaction part of the SLIMEr formalism (PR #112); units in mg/gDWh
- phosphatidate (1-16:1, 2-18:1) -> 0.672924 phosphatidate backbone + 0.254413 C16:1 chain + 0.282467 C18:1 chain in the cytoplasm. phosphatidate (1-16:1, 2-18:1) [endoplasmic reticulum membrane] SLIME rxn, no gene assigned. pseudo-reaction part of the SLIMEr formalism (PR #112); units in mg/gDWh
- phosphatidate (1-18:0, 2-16:1) -> 0.67494 phosphatidate backbone + 0.254413 C16:1 chain + 0.284483 C18:0 chain in the cytoplasm. phosphatidate (1-18:0, 2-16:1) [endoplasmic reticulum membrane] SLIME rxn, no gene assigned. pseudo-reaction part of the SLIMEr formalism (PR #112); units in mg/gDWh
- phosphatidate (1-18:0, 2-18:1) -> 0.702993 phosphatidate backbone + 0.284483 C18:0 chain + 0.282467 C18:1 chain in the cytoplasm. phosphatidate (1-18:0, 2-18:1) [endoplasmic reticulum membrane] SLIME rxn, no gene assigned. pseudo-reaction part of the SLIMEr formalism (PR #112); units in mg/gDWh
- phosphatidate (1-18:1, 2-16:1) -> 0.672924 phosphatidate backbone + 0.254413 C16:1 chain + 0.282467 C18:1 chain in the cytoplasm. phosphatidate (1-18:1, 2-16:1) [endoplasmic reticulum membrane] SLIME rxn, no gene assigned. pseudo-reaction part of the SLIMEr formalism (PR #112); units in mg/gDWh
- phosphatidate (1-18:1, 2-18:1) -> 0.700978 phosphatidate backbone + 0.564934 C18:1 chain in the cytoplasm. phosphatidate (1-18:1, 2-18:1) [endoplasmic reticulum membrane] SLIME rxn, no gene assigned. pseudo-reaction part of the SLIMEr formalism (PR #112); units in mg/gDWh
- diglyceride (1-16:0, 2-16:1) -> 0.568922 diglyceride backbone + 0.256429 C16:0 chain + 0.254413 C16:1 chain in the cytoplasm. diglyceride (1-16:0, 2-16:1) [endoplasmic reticulum membrane] SLIME rxn, no gene assigned. pseudo-reaction part of the SLIMEr formalism (PR #112); units in mg/gDWh
- diglyceride (1-16:0, 2-18:1) -> 0.59496 diglyceride backbone + 0.256429 C16:0 chain + 0.282467 C18:1 chain in the cytoplasm. diglyceride (1-16:0, 2-18:1) [endoplasmic reticulum membrane] SLIME rxn, no gene assigned. pseudo-reaction part of the SLIMEr formalism (PR #112); units in mg/gDWh
- diglyceride (1-16:1, 2-16:1) -> 0.56489 diglyceride backbone + 0.508826 C16:1 chain in the cytoplasm. diglyceride (1-16:1, 2-16:1) [endoplasmic reticulum membrane] SLIME rxn, no gene assigned. pseudo-reaction part of the SLIMEr formalism (PR #112); units in mg/gDWh
- diglyceride (1-16:1, 2-18:1) -> 0.592944 diglyceride backbone + 0.254413 C16:1 chain + 0.282467 C18:1 chain in the cytoplasm. diglyceride (1-16:1, 2-18:1) [endoplasmic reticulum membrane] SLIME rxn, no gene assigned. pseudo-reaction part of the SLIMEr formalism (PR #112); units in mg/gDWh
- diglyceride (1-18:0, 2-16:1) -> 0.59496 diglyceride backbone + 0.254413 C16:1 chain + 0.284483 C18:0 chain in the cytoplasm. diglyceride (1-18:0, 2-16:1) [endoplasmic reticulum membrane] SLIME rxn, no gene assigned. pseudo-reaction part of the SLIMEr formalism (PR #112); units in mg/gDWh
- diglyceride (1-18:0, 2-18:1) -> 0.623014 diglyceride backbone + 0.284483 C18:0 chain + 0.282467 C18:1 chain in the cytoplasm. diglyceride (1-18:0, 2-18:1) [endoplasmic reticulum membrane] SLIME rxn, no gene assigned. pseudo-reaction part of the SLIMEr formalism (PR #112); units in mg/gDWh
- diglyceride (1-18:1, 2-16:1) -> 0.592944 diglyceride backbone + 0.254413 C16:1 chain + 0.282467 C18:1 chain in the cytoplasm. diglyceride (1-18:1, 2-16:1) [endoplasmic reticulum membrane] SLIME rxn, no gene assigned. pseudo-reaction part of the SLIMEr formalism (PR #112); units in mg/gDWh
- diglyceride (1-18:1, 2-18:1) -> 0.620998 diglyceride backbone + 0.564934 C18:1 chain in the cytoplasm. diglyceride (1-18:1, 2-18:1) [endoplasmic reticulum membrane] SLIME rxn, no gene assigned. pseudo-reaction part of the SLIMEr formalism (PR #112); units in mg/gDWh
- sn-2-acyl-1-lysophosphatidylinositol (16:1) -> 0.564567 sn-2-acyl-1-lysophosphatidylinositol backbone + 0.254413 C16:1 chain in the cytoplasm. sn-2-acyl-1-lysophosphatidylinositol (16:1) [endoplasmic reticulum membrane] SLIME rxn, no gene assigned. pseudo-reaction part of the SLIMEr formalism (PR #112); units in mg/gDWh
- sn-2-acyl-1-lysophosphatidylinositol (18:1) -> 0.592621 sn-2-acyl-1-lysophosphatidylinositol backbone + 0.282467 C18:1 chain in the cytoplasm. sn-2-acyl-1-lysophosphatidylinositol (18:1) [endoplasmic reticulum membrane] SLIME rxn, no gene assigned. pseudo-reaction part of the SLIMEr formalism (PR #112); units in mg/gDWh
- phosphatidylglycerol (1-16:0, 2-16:1) -> 0.720965 phosphatidylglycerol backbone + 0.256429 C16:0 chain + 0.254413 C16:1 chain in the cytoplasm. phosphatidylglycerol (1-16:0, 2-16:1) [mitochondrial membrane] SLIME rxn, no gene assigned. pseudo-reaction part of the SLIMEr formalism (PR #112); units in mg/gDWh
- phosphatidylglycerol (1-16:1, 2-16:1) -> 0.71895 phosphatidylglycerol backbone + 0.508826 C16:1 chain in the cytoplasm. phosphatidylglycerol (1-16:1, 2-16:1) [mitochondrial membrane] SLIME rxn, no gene assigned. pseudo-reaction part of the SLIMEr formalism (PR #112); units in mg/gDWh
- phosphatidylglycerol (1-18:0, 2-16:1) -> 0.749019 phosphatidylglycerol backbone + 0.254413 C16:1 chain + 0.284483 C18:0 chain in the cytoplasm. phosphatidylglycerol (1-18:0, 2-16:1) [mitochondrial membrane] SLIME rxn, no gene assigned. pseudo-reaction part of the SLIMEr formalism (PR #112); units in mg/gDWh
- phosphatidylglycerol (1-18:1, 2-16:1) -> 0.747003 phosphatidylglycerol backbone + 0.254413 C16:1 chain + 0.282467 C18:1 chain in the cytoplasm. phosphatidylglycerol (1-18:1, 2-16:1) [mitochondrial membrane] SLIME rxn, no gene assigned. pseudo-reaction part of the SLIMEr formalism (PR #112); units in mg/gDWh
- phosphatidylglycerol (1-16:0, 2-18:1) -> 0.749019 phosphatidylglycerol backbone + 0.256429 C16:0 chain + 0.282467 C18:1 chain in the cytoplasm. phosphatidylglycerol (1-16:0, 2-18:1) [mitochondrial membrane] SLIME rxn, no gene assigned. pseudo-reaction part of the SLIMEr formalism (PR #112); units in mg/gDWh
- phosphatidylglycerol (1-16:1, 2-18:1) -> 0.747003 phosphatidylglycerol backbone + 0.254413 C16:1 chain + 0.282467 C18:1 chain in the cytoplasm. phosphatidylglycerol (1-16:1, 2-18:1) [mitochondrial membrane] SLIME rxn, no gene assigned. pseudo-reaction part of the SLIMEr formalism (PR #112); units in mg/gDWh
- cardiolipin (1-16:0, 2-16:1, 3-16:0, 4-16:1) -> 1.35185 cardiolipin backbone + 0.512858 C16:0 chain + 0.508826 C16:1 chain in the cytoplasm. cardiolipin (1-16:0, 2-16:1, 3-16:0, 4-16:1) [mitochondrial membrane] SLIME rxn, no gene assigned. pseudo-reaction part of the SLIMEr formalism (PR #112); units in mg/gDWh
- cardiolipin (1-16:0, 2-16:1, 3-16:1, 4-16:1) -> 1.34782 cardiolipin backbone + 0.256429 C16:0 chain + 0.763239 C16:1 chain in the cytoplasm. cardiolipin (1-16:0, 2-16:1, 3-16:1, 4-16:1) [mitochondrial membrane] SLIME rxn, no gene assigned. pseudo-reaction part of the SLIMEr formalism (PR #112); units in mg/gDWh
- cardiolipin (1-16:0, 2-16:1, 3-18:0, 4-16:1) -> 1.37991 cardiolipin backbone + 0.256429 C16:0 chain + 0.508826 C16:1 chain + 0.284483 C18:0 chain in the cytoplasm. cardiolipin (1-16:0, 2-16:1, 3-18:0, 4-16:1) [mitochondrial membrane] SLIME rxn, no gene assigned. pseudo-reaction part of the SLIMEr formalism (PR #112); units in mg/gDWh
- cardiolipin (1-16:0, 2-16:1, 3-18:1, 4-16:1) -> 1.37587 cardiolipin backbone + 0.256429 C16:0 chain + 0.508826 C16:1 chain + 0.282467 C18:1 chain in the cytoplasm. cardiolipin (1-16:0, 2-16:1, 3-18:1, 4-16:1) [mitochondrial membrane] SLIME rxn, no gene assigned. pseudo-reaction part of the SLIMEr formalism (PR #112); units in mg/gDWh
- cardiolipin (1-16:0, 2-16:1, 3-16:0, 4-18:1) -> 1.37991 cardiolipin backbone + 0.512858 C16:0 chain + 0.254413 C16:1 chain + 0.282467 C18:1 chain in the cytoplasm. cardiolipin (1-16:0, 2-16:1, 3-16:0, 4-18:1) [mitochondrial membrane] SLIME rxn, no gene assigned. pseudo-reaction part of the SLIMEr formalism (PR #112); units in mg/gDWh
- cardiolipin (1-16:0, 2-16:1, 3-16:1, 4-18:1) -> 1.37587 cardiolipin backbone + 0.256429 C16:0 chain + 0.508826 C16:1 chain + 0.282467 C18:1 chain in the cytoplasm. cardiolipin (1-16:0, 2-16:1, 3-16:1, 4-18:1) [mitochondrial membrane] SLIME rxn, no gene assigned. pseudo-reaction part of the SLIMEr formalism (PR #112); units in mg/gDWh
- cardiolipin (1-16:1, 2-16:1, 3-16:0, 4-16:1) -> 1.34984 cardiolipin backbone + 0.256429 C16:0 chain + 0.763239 C16:1 chain in the cytoplasm. cardiolipin (1-16:1, 2-16:1, 3-16:0, 4-16:1) [mitochondrial membrane] SLIME rxn, no gene assigned. pseudo-reaction part of the SLIMEr formalism (PR #112); units in mg/gDWh
- cardiolipin (1-16:1, 2-16:1, 3-16:1, 4-16:1) -> 1.3458 cardiolipin backbone + 1.01765 C16:1 chain in the cytoplasm. cardiolipin (1-16:1, 2-16:1, 3-16:1, 4-16:1) [mitochondrial membrane] SLIME rxn, no gene assigned. pseudo-reaction part of the SLIMEr formalism (PR #112); units in mg/gDWh
- cardiolipin (1-16:1, 2-16:1, 3-18:0, 4-16:1) -> 1.37789 cardiolipin backbone + 0.763239 C16:1 chain + 0.284483 C18:0 chain in the cytoplasm. cardiolipin (1-16:1, 2-16:1, 3-18:0, 4-16:1) [mitochondrial membrane] SLIME rxn, no gene assigned. pseudo-reaction part of the SLIMEr formalism (PR #112); units in mg/gDWh
- cardiolipin (1-16:1, 2-16:1, 3-18:1, 4-16:1) -> 1.37386 cardiolipin backbone + 0.763239 C16:1 chain + 0.282467 C18:1 chain in the cytoplasm. cardiolipin (1-16:1, 2-16:1, 3-18:1, 4-16:1) [mitochondrial membrane] SLIME rxn, no gene assigned. pseudo-reaction part of the SLIMEr formalism (PR #112); units in mg/gDWh
- cardiolipin (1-16:1, 2-16:1, 3-16:0, 4-18:1) -> 1.37789 cardiolipin backbone + 0.256429 C16:0 chain + 0.508826 C16:1 chain + 0.282467 C18:1 chain in the cytoplasm. cardiolipin (1-16:1, 2-16:1, 3-16:0, 4-18:1) [mitochondrial membrane] SLIME rxn, no gene assigned. pseudo-reaction part of the SLIMEr formalism (PR #112); units in mg/gDWh
- cardiolipin (1-16:1, 2-16:1, 3-16:1, 4-18:1) -> 1.37386 cardiolipin backbone + 0.763239 C16:1 chain + 0.282467 C18:1 chain in the cytoplasm. cardiolipin (1-16:1, 2-16:1, 3-16:1, 4-18:1) [mitochondrial membrane] SLIME rxn, no gene assigned. pseudo-reaction part of the SLIMEr formalism (PR #112); units in mg/gDWh
- cardiolipin (1-18:0, 2-16:1, 3-16:0, 4-16:1) -> 1.37991 cardiolipin backbone + 0.256429 C16:0 chain + 0.508826 C16:1 chain + 0.284483 C18:0 chain in the cytoplasm. cardiolipin (1-18:0, 2-16:1, 3-16:0, 4-16:1) [mitochondrial membrane] SLIME rxn, no gene assigned. pseudo-reaction part of the SLIMEr formalism (PR #112); units in mg/gDWh
- cardiolipin (1-18:0, 2-16:1, 3-16:1, 4-16:1) -> 1.37587 cardiolipin backbone + 0.763239 C16:1 chain + 0.284483 C18:0 chain in the cytoplasm. cardiolipin (1-18:0, 2-16:1, 3-16:1, 4-16:1) [mitochondrial membrane] SLIME rxn, no gene assigned. pseudo-reaction part of the SLIMEr formalism (PR #112); units in mg/gDWh
- cardiolipin (1-18:0, 2-16:1, 3-18:0, 4-16:1) -> 1.40796 cardiolipin backbone + 0.508826 C16:1 chain + 0.568965 C18:0 chain in the cytoplasm. cardiolipin (1-18:0, 2-16:1, 3-18:0, 4-16:1) [mitochondrial membrane] SLIME rxn, no gene assigned. pseudo-reaction part of the SLIMEr formalism (PR #112); units in mg/gDWh
- cardiolipin (1-18:0, 2-16:1, 3-18:1, 4-16:1) -> 1.40393 cardiolipin backbone + 0.508826 C16:1 chain + 0.284483 C18:0 chain + 0.282467 C18:1 chain in the cytoplasm. cardiolipin (1-18:0, 2-16:1, 3-18:1, 4-16:1) [mitochondrial membrane] SLIME rxn, no gene assigned. pseudo-reaction part of the SLIMEr formalism (PR #112); units in mg/gDWh
- cardiolipin (1-18:0, 2-16:1, 3-16:0, 4-18:1) -> 1.40796 cardiolipin backbone + 0.256429 C16:0 chain + 0.254413 C16:1 chain + 0.284483 C18:0 chain + 0.282467 C18:1 chain in the cytoplasm. cardiolipin (1-18:0, 2-16:1, 3-16:0, 4-18:1) [mitochondrial membrane] SLIME rxn, no gene assigned. pseudo-reaction part of the SLIMEr formalism (PR #112); units in mg/gDWh
- cardiolipin (1-18:0, 2-16:1, 3-16:1, 4-18:1) -> 1.40393 cardiolipin backbone + 0.508826 C16:1 chain + 0.284483 C18:0 chain + 0.282467 C18:1 chain in the cytoplasm. cardiolipin (1-18:0, 2-16:1, 3-16:1, 4-18:1) [mitochondrial membrane] SLIME rxn, no gene assigned. pseudo-reaction part of the SLIMEr formalism (PR #112); units in mg/gDWh
- cardiolipin (1-18:1, 2-16:1, 3-16:0, 4-16:1) -> 1.37789 cardiolipin backbone + 0.256429 C16:0 chain + 0.508826 C16:1 chain + 0.282467 C18:1 chain in the cytoplasm. cardiolipin (1-18:1, 2-16:1, 3-16:0, 4-16:1) [mitochondrial membrane] SLIME rxn, no gene assigned. pseudo-reaction part of the SLIMEr formalism (PR #112); units in mg/gDWh
- cardiolipin (1-18:1, 2-16:1, 3-16:1, 4-16:1) -> 1.37386 cardiolipin backbone + 0.763239 C16:1 chain + 0.282467 C18:1 chain in the cytoplasm. cardiolipin (1-18:1, 2-16:1, 3-16:1, 4-16:1) [mitochondrial membrane] SLIME rxn, no gene assigned. pseudo-reaction part of the SLIMEr formalism (PR #112); units in mg/gDWh
- cardiolipin (1-18:1, 2-16:1, 3-18:0, 4-16:1) -> 1.40594 cardiolipin backbone + 0.508826 C16:1 chain + 0.284483 C18:0 chain + 0.282467 C18:1 chain in the cytoplasm. cardiolipin (1-18:1, 2-16:1, 3-18:0, 4-16:1) [mitochondrial membrane] SLIME rxn, no gene assigned. pseudo-reaction part of the SLIMEr formalism (PR #112); units in mg/gDWh
- cardiolipin (1-18:1, 2-16:1, 3-18:1, 4-16:1) -> 1.40191 cardiolipin backbone + 0.508826 C16:1 chain + 0.564934 C18:1 chain in the cytoplasm. cardiolipin (1-18:1, 2-16:1, 3-18:1, 4-16:1) [mitochondrial membrane] SLIME rxn, no gene assigned. pseudo-reaction part of the SLIMEr formalism (PR #112); units in mg/gDWh
- cardiolipin (1-18:1, 2-16:1, 3-16:0, 4-18:1) -> 1.40594 cardiolipin backbone + 0.256429 C16:0 chain + 0.254413 C16:1 chain + 0.564934 C18:1 chain in the cytoplasm. cardiolipin (1-18:1, 2-16:1, 3-16:0, 4-18:1) [mitochondrial membrane] SLIME rxn, no gene assigned. pseudo-reaction part of the SLIMEr formalism (PR #112); units in mg/gDWh
- cardiolipin (1-18:1, 2-16:1, 3-16:1, 4-18:1) -> 1.40191 cardiolipin backbone + 0.508826 C16:1 chain + 0.564934 C18:1 chain in the cytoplasm. cardiolipin (1-18:1, 2-16:1, 3-16:1, 4-18:1) [mitochondrial membrane] SLIME rxn, no gene assigned. pseudo-reaction part of the SLIMEr formalism (PR #112); units in mg/gDWh
- cardiolipin (1-16:0, 2-18:1, 3-16:0, 4-16:1) -> 1.37991 cardiolipin backbone + 0.512858 C16:0 chain + 0.254413 C16:1 chain + 0.282467 C18:1 chain in the cytoplasm. cardiolipin (1-16:0, 2-18:1, 3-16:0, 4-16:1) [mitochondrial membrane] SLIME rxn, no gene assigned. pseudo-reaction part of the SLIMEr formalism (PR #112); units in mg/gDWh
- cardiolipin (1-16:0, 2-18:1, 3-16:1, 4-16:1) -> 1.37587 cardiolipin backbone + 0.256429 C16:0 chain + 0.508826 C16:1 chain + 0.282467 C18:1 chain in the cytoplasm. cardiolipin (1-16:0, 2-18:1, 3-16:1, 4-16:1) [mitochondrial membrane] SLIME rxn, no gene assigned. pseudo-reaction part of the SLIMEr formalism (PR #112); units in mg/gDWh
- cardiolipin (1-16:0, 2-18:1, 3-18:0, 4-16:1) -> 1.40796 cardiolipin backbone + 0.256429 C16:0 chain + 0.254413 C16:1 chain + 0.284483 C18:0 chain + 0.282467 C18:1 chain in the cytoplasm. cardiolipin (1-16:0, 2-18:1, 3-18:0, 4-16:1) [mitochondrial membrane] SLIME rxn, no gene assigned. pseudo-reaction part of the SLIMEr formalism (PR #112); units in mg/gDWh
- cardiolipin (1-16:0, 2-18:1, 3-18:1, 4-16:1) -> 1.40393 cardiolipin backbone + 0.256429 C16:0 chain + 0.254413 C16:1 chain + 0.564934 C18:1 chain in the cytoplasm. cardiolipin (1-16:0, 2-18:1, 3-18:1, 4-16:1) [mitochondrial membrane] SLIME rxn, no gene assigned. pseudo-reaction part of the SLIMEr formalism (PR #112); units in mg/gDWh
- cardiolipin (1-16:0, 2-18:1, 3-16:0, 4-18:1) -> 1.40796 cardiolipin backbone + 0.512858 C16:0 chain + 0.564934 C18:1 chain in the cytoplasm. cardiolipin (1-16:0, 2-18:1, 3-16:0, 4-18:1) [mitochondrial membrane] SLIME rxn, no gene assigned. pseudo-reaction part of the SLIMEr formalism (PR #112); units in mg/gDWh
- cardiolipin (1-16:0, 2-18:1, 3-16:1, 4-18:1) -> 1.40393 cardiolipin backbone + 0.256429 C16:0 chain + 0.254413 C16:1 chain + 0.564934 C18:1 chain in the cytoplasm. cardiolipin (1-16:0, 2-18:1, 3-16:1, 4-18:1) [mitochondrial membrane] SLIME rxn, no gene assigned. pseudo-reaction part of the SLIMEr formalism (PR #112); units in mg/gDWh
- cardiolipin (1-16:1, 2-18:1, 3-16:0, 4-16:1) -> 1.37789 cardiolipin backbone + 0.256429 C16:0 chain + 0.508826 C16:1 chain + 0.282467 C18:1 chain in the cytoplasm. cardiolipin (1-16:1, 2-18:1, 3-16:0, 4-16:1) [mitochondrial membrane] SLIME rxn, no gene assigned. pseudo-reaction part of the SLIMEr formalism (PR #112); units in mg/gDWh
- cardiolipin (1-16:1, 2-18:1, 3-16:1, 4-16:1) -> 1.37386 cardiolipin backbone + 0.763239 C16:1 chain + 0.282467 C18:1 chain in the cytoplasm. cardiolipin (1-16:1, 2-18:1, 3-16:1, 4-16:1) [mitochondrial membrane] SLIME rxn, no gene assigned. pseudo-reaction part of the SLIMEr formalism (PR #112); units in mg/gDWh
- cardiolipin (1-16:1, 2-18:1, 3-18:0, 4-16:1) -> 1.40594 cardiolipin backbone + 0.508826 C16:1 chain + 0.284483 C18:0 chain + 0.282467 C18:1 chain in the cytoplasm. cardiolipin (1-16:1, 2-18:1, 3-18:0, 4-16:1) [mitochondrial membrane] SLIME rxn, no gene assigned. pseudo-reaction part of the SLIMEr formalism (PR #112); units in mg/gDWh
- cardiolipin (1-16:1, 2-18:1, 3-18:1, 4-16:1) -> 1.40191 cardiolipin backbone + 0.508826 C16:1 chain + 0.564934 C18:1 chain in the cytoplasm. cardiolipin (1-16:1, 2-18:1, 3-18:1, 4-16:1) [mitochondrial membrane] SLIME rxn, no gene assigned. pseudo-reaction part of the SLIMEr formalism (PR #112); units in mg/gDWh
- cardiolipin (1-16:1, 2-18:1, 3-16:0, 4-18:1) -> 1.40594 cardiolipin backbone + 0.256429 C16:0 chain + 0.254413 C16:1 chain + 0.564934 C18:1 chain in the cytoplasm. cardiolipin (1-16:1, 2-18:1, 3-16:0, 4-18:1) [mitochondrial membrane] SLIME rxn, no gene assigned. pseudo-reaction part of the SLIMEr formalism (PR #112); units in mg/gDWh
- cardiolipin (1-16:1, 2-18:1, 3-16:1, 4-18:1) -> 1.40191 cardiolipin backbone + 0.508826 C16:1 chain + 0.564934 C18:1 chain in the cytoplasm. cardiolipin (1-16:1, 2-18:1, 3-16:1, 4-18:1) [mitochondrial membrane] SLIME rxn, no gene assigned. pseudo-reaction part of the SLIMEr formalism (PR #112); units in mg/gDWh
- cardiolipin (1-18:1, 2-18:1, 3-16:0, 4-16:1) -> 1.40594 cardiolipin backbone + 0.256429 C16:0 chain + 0.254413 C16:1 chain + 0.564934 C18:1 chain in the cytoplasm. cardiolipin (1-18:1, 2-18:1, 3-16:0, 4-16:1) [mitochondrial membrane] SLIME rxn, no gene assigned. pseudo-reaction part of the SLIMEr formalism (PR #112); units in mg/gDWh
- cardiolipin (1-18:1, 2-18:1, 3-16:1, 4-16:1) -> 1.40191 cardiolipin backbone + 0.508826 C16:1 chain + 0.564934 C18:1 chain in the cytoplasm. cardiolipin (1-18:1, 2-18:1, 3-16:1, 4-16:1) [mitochondrial membrane] SLIME rxn, no gene assigned. pseudo-reaction part of the SLIMEr formalism (PR #112); units in mg/gDWh
- cardiolipin (1-18:1, 2-18:1, 3-18:0, 4-16:1) -> 1.434 cardiolipin backbone + 0.254413 C16:1 chain + 0.284483 C18:0 chain + 0.564934 C18:1 chain in the cytoplasm. cardiolipin (1-18:1, 2-18:1, 3-18:0, 4-16:1) [mitochondrial membrane] SLIME rxn, no gene assigned. pseudo-reaction part of the SLIMEr formalism (PR #112); units in mg/gDWh
- cardiolipin (1-18:1, 2-18:1, 3-18:1, 4-16:1) -> 1.42997 cardiolipin backbone + 0.254413 C16:1 chain + 0.8474 C18:1 chain in the cytoplasm. cardiolipin (1-18:1, 2-18:1, 3-18:1, 4-16:1) [mitochondrial membrane] SLIME rxn, no gene assigned. pseudo-reaction part of the SLIMEr formalism (PR #112); units in mg/gDWh
- cardiolipin (1-18:1, 2-18:1, 3-16:0, 4-18:1) -> 1.434 cardiolipin backbone + 0.256429 C16:0 chain + 0.8474 C18:1 chain in the cytoplasm. cardiolipin (1-18:1, 2-18:1, 3-16:0, 4-18:1) [mitochondrial membrane] SLIME rxn, no gene assigned. pseudo-reaction part of the SLIMEr formalism (PR #112); units in mg/gDWh
- cardiolipin (1-18:1, 2-18:1, 3-16:1, 4-18:1) -> 1.42997 cardiolipin backbone + 0.254413 C16:1 chain + 0.8474 C18:1 chain in the cytoplasm. cardiolipin (1-18:1, 2-18:1, 3-16:1, 4-18:1) [mitochondrial membrane] SLIME rxn, no gene assigned. pseudo-reaction part of the SLIMEr formalism (PR #112); units in mg/gDWh
- cardiolipin (1-16:0, 2-16:1, 3-18:1, 4-18:1) -> 1.40393 cardiolipin backbone + 0.256429 C16:0 chain + 0.254413 C16:1 chain + 0.564934 C18:1 chain in the cytoplasm. cardiolipin (1-16:0, 2-16:1, 3-18:1, 4-18:1) [mitochondrial membrane] SLIME rxn, no gene assigned. pseudo-reaction part of the SLIMEr formalism (PR #112); units in mg/gDWh
- cardiolipin (1-16:1, 2-16:1, 3-18:1, 4-18:1) -> 1.40191 cardiolipin backbone + 0.508826 C16:1 chain + 0.564934 C18:1 chain in the cytoplasm. cardiolipin (1-16:1, 2-16:1, 3-18:1, 4-18:1) [mitochondrial membrane] SLIME rxn, no gene assigned. pseudo-reaction part of the SLIMEr formalism (PR #112); units in mg/gDWh
- cardiolipin (1-18:0, 2-16:1, 3-18:1, 4-18:1) -> 1.43198 cardiolipin backbone + 0.254413 C16:1 chain + 0.284483 C18:0 chain + 0.564934 C18:1 chain in the cytoplasm. cardiolipin (1-18:0, 2-16:1, 3-18:1, 4-18:1) [mitochondrial membrane] SLIME rxn, no gene assigned. pseudo-reaction part of the SLIMEr formalism (PR #112); units in mg/gDWh
- cardiolipin (1-18:1, 2-16:1, 3-18:1, 4-18:1) -> 1.42997 cardiolipin backbone + 0.254413 C16:1 chain + 0.8474 C18:1 chain in the cytoplasm. cardiolipin (1-18:1, 2-16:1, 3-18:1, 4-18:1) [mitochondrial membrane] SLIME rxn, no gene assigned. pseudo-reaction part of the SLIMEr formalism (PR #112); units in mg/gDWh
- cardiolipin (1-16:0, 2-18:1, 3-18:1, 4-18:1) -> 1.43198 cardiolipin backbone + 0.256429 C16:0 chain + 0.8474 C18:1 chain in the cytoplasm. cardiolipin (1-16:0, 2-18:1, 3-18:1, 4-18:1) [mitochondrial membrane] SLIME rxn, no gene assigned. pseudo-reaction part of the SLIMEr formalism (PR #112); units in mg/gDWh
- cardiolipin (1-16:1, 2-18:1, 3-18:1, 4-18:1) -> 1.42997 cardiolipin backbone + 0.254413 C16:1 chain + 0.8474 C18:1 chain in the cytoplasm. cardiolipin (1-16:1, 2-18:1, 3-18:1, 4-18:1) [mitochondrial membrane] SLIME rxn, no gene assigned. pseudo-reaction part of the SLIMEr formalism (PR #112); units in mg/gDWh